# Nucleotide metabolism - Lachnospiraceae bacterium oral taxon 500
KEGG pathway lbw01232
Organism: Lachnospiraceae bacterium oral taxon 500 (Prokaryotes > Bacteria > Clostridia > unclassified Lachnospiraceae)
The steps and any description are KEGG's general ones. This genome's genes are matched to them by orthology.
Class: Pathway map

[Pyrimidine deoxyribonucleotide biosynthesis, UDP => dTTP (module M00938, partly present)]
(1) UDP <=> dUDP. dUDP + Thioredoxin disulfide + H2O <=> Thioredoxin + UDP (R02018, EC 1.17.4.1). Catalysed by ribonucleoside-diphosphate reductase alpha chain: C3V36_09310; ribonucleoside-diphosphate reductase beta chain: C3V36_09315.
(2) dUDP <=> dUTP. Reaction R02331. No gene is listed for this step.
(3) dUTP => dUMP. dUTP + H2O <=> dUMP + Diphosphate (R02100, EC 3.6.1.23). Catalysed by dUTP diphosphatase: C3V36_12165.
(4) dUMP => dTMP. dUMP + 5,10-Methylenetetrahydrofolate <=> Dihydrofolate + dTMP (R02101, EC 2.1.1.45). Catalysed by thymidylate synthase: thyA (C3V36_02215). Alternatively: 5,10-Methylenetetrahydrofolate + dUMP + NADPH + H+ <=> Tetrahydrofolate + dTMP + NADP+ (R06613, EC 2.1.1.148). Catalysed by thymidylate synthase (FAD): thyX (C3V36_10985).
(5) dTMP => dTDP. ATP + dTMP <=> ADP + dTDP (R02094, EC 2.7.4.9). Catalysed by dTMP kinase: C3V36_14340.
(6) dTDP <=> dTTP. Reaction R02093. No gene is listed for this step.

[Guanine ribonucleotide biosynthesis, IMP => GDP,GTP (module M00050, partly present)]
(1) IMP => Xanthosine 5'-phosphate. IMP + NAD+ + H2O <=> Xanthosine 5'-phosphate + NADH + H+ (R01130, EC 1.1.1.205). Catalysed by IMP dehydrogenase: C3V36_12240.
(2) Xanthosine 5'-phosphate => GMP. ATP + Xanthosine 5'-phosphate + Ammonia <=> AMP + Diphosphate + GMP (R01230, EC 6.3.5.2). Catalysed by GMP synthase (glutamine-hydrolysing): C3V36_09455. Alternatively: ATP + Xanthosine 5'-phosphate + L-Glutamine + H2O <=> AMP + Diphosphate + GMP + L-Glutamate (R01231, EC 6.3.5.2). Catalysed by GMP synthase (glutamine-hydrolysing): C3V36_09455.
(3) GMP <=> GDP. ATP + GMP <=> ADP + GDP (R00332, EC 2.7.4.8). Catalysed by guanylate kinase: C3V36_10575.
(4) GDP <=> GTP. Reaction R00330. No gene is listed for this step.

[Deoxyribonucleotide biosynthesis, ADP/GDP/CDP/UDP => dATP/dGTP/dCTP/dUTP (module M00053, partly present)]
(1) ADP => dADP. dADP + Thioredoxin disulfide + H2O <=> Thioredoxin + ADP (R02017, EC 1.17.4.1). Catalysed by ribonucleoside-diphosphate reductase alpha chain: C3V36_09310; ribonucleoside-diphosphate reductase beta chain: C3V36_09315.
(2) dADP <=> dATP. Reaction R01137. No gene is listed for this step.
(3) New starting compound: GDP => dGDP. dGDP + Thioredoxin disulfide + H2O <=> GDP + Thioredoxin (R02019, EC 1.17.4.1). Catalysed by ribonucleoside-diphosphate reductase alpha chain: C3V36_09310; ribonucleoside-diphosphate reductase beta chain: C3V36_09315.
(4) dGDP <=> dGTP. Reaction R01857. No gene is listed for this step.
(5) New starting compound: CDP => dCDP. dCDP + Thioredoxin disulfide + H2O <=> Thioredoxin + CDP (R02024, EC 1.17.4.1). Catalysed by ribonucleoside-diphosphate reductase alpha chain: C3V36_09310; ribonucleoside-diphosphate reductase beta chain: C3V36_09315.
(6) dCDP <=> dCTP. Reaction R02326. No gene is listed for this step.
(7) New starting compound: UDP <=> dUDP. Reaction R02018 (C3V36_09310, C3V36_09315), as in step 1 of module M00938.
(8) dUDP <=> dUTP. Reaction R02331. No gene is listed for this step.

[Adenine ribonucleotide degradation, AMP => Urate (module M00958, partly present)]
(1) AMP => IMP. Reaction R00181. No gene is listed for this step.
(2) IMP => Inosine. IMP + H2O <=> Inosine + Orthophosphate (R01126, EC 3.1.3.5). Catalysed by 2',3'-cyclic-nucleotide 2'-phosphodiesterase / 3'-nucleotidase / 5'-nucleotidase: C3V36_08875; 5'-nucleotidase / UDP-sugar diphosphatase: C3V36_06270.
(3) From the substrate of step 1: AMP => Adenosine. AMP + H2O <=> Adenosine + Orthophosphate (R00183, EC 3.1.3.5). Catalysed by 2',3'-cyclic-nucleotide 2'-phosphodiesterase / 3'-nucleotidase / 5'-nucleotidase: C3V36_08875; 5'-nucleotidase / UDP-sugar diphosphatase: C3V36_06270.
(4) Adenosine => Inosine. Adenosine + H2O <=> Inosine + Ammonia (R01560, EC 3.5.4.4). Catalysed by purine-nucleoside/S-methyl-5'-thioadenosine phosphorylase / adenosine deaminase: pgeF (C3V36_10045).
(5) Inosine <=> Hypoxanthine. Inosine + Orthophosphate <=> Hypoxanthine + alpha-D-Ribose 1-phosphate (R01863, EC 2.4.2.1). Catalysed by purine-nucleoside phosphorylase: C3V36_13045; purine-nucleoside phosphorylase: deoD (C3V36_12235); purine-nucleoside/S-methyl-5'-thioadenosine phosphorylase / adenosine deaminase: pgeF.
(6) Hypoxanthine => Xanthine. Reaction R01768 or R01769. No gene is listed for this step.
(7) Xanthine => Urate. Reaction R02103 or R02107. No gene is listed for this step.

[Adenine ribonucleotide biosynthesis, IMP => ADP,ATP (module M00049, partly present)]
(1) IMP => N6-(1,2-Dicarboxyethyl)-AMP. GTP + IMP + L-Aspartate <=> GDP + Orthophosphate + N6-(1,2-Dicarboxyethyl)-AMP (R01135, EC 6.3.4.4). Catalysed by adenylosuccinate synthase: C3V36_03625.
(2) N6-(1,2-Dicarboxyethyl)-AMP => AMP. N6-(1,2-Dicarboxyethyl)-AMP <=> Fumarate + AMP (R01083, EC 4.3.2.2). Catalysed by adenylosuccinate lyase: C3V36_00835.
(3) AMP <=> ADP. ATP + AMP <=> 2 ADP (R00127, EC 2.7.4.3). Catalysed by adenylate kinase: C3V36_12685.
(4) ADP <=> ATP. Reaction R00331. No gene is listed for this step.

[Pyrimidine ribonucleotide biosynthesis, UMP => UDP/UTP,CDP/CTP (module M00052, partly present)]
(1) UMP <=> UDP. ATP + UMP <=> ADP + UDP (R00158, EC 2.7.4.22). Catalysed by uridylate kinase: pyrH (C3V36_02320).
(2) UDP <=> UTP. Reaction R00156. No gene is listed for this step.
(3) UTP => CTP. ATP + UTP + Ammonia <=> ADP + Orthophosphate + CTP (R00571, EC 6.3.4.2). Catalysed by CTP synthase: C3V36_04160. Alternatively: ATP + UTP + L-Glutamine + H2O <=> ADP + Orthophosphate + CTP + L-Glutamate (R00573, EC 6.3.4.2). Catalysed by CTP synthase: C3V36_04160.
(4) CTP <=> CDP. Reaction R00570. No gene is listed for this step.

[Guanine ribonucleotide degradation, GMP => Urate (module M00959, partly present)]
(1) GMP => Guanosine. GMP + H2O <=> Guanosine + Orthophosphate (R01227, EC 3.1.3.5). Catalysed by 2',3'-cyclic-nucleotide 2'-phosphodiesterase / 3'-nucleotidase / 5'-nucleotidase: C3V36_08875; 5'-nucleotidase / UDP-sugar diphosphatase: C3V36_06270.
(2) Guanosine <=> Guanine. Guanosine + Orthophosphate <=> Guanine + alpha-D-Ribose 1-phosphate (R02147, EC 2.4.2.1). Catalysed by purine-nucleoside phosphorylase: C3V36_13045; purine-nucleoside phosphorylase: deoD; purine-nucleoside/S-methyl-5'-thioadenosine phosphorylase / adenosine deaminase: pgeF.
(3) Guanine => Xanthine. Reaction R01676. No gene is listed for this step.
(4) Xanthine => Urate. Reaction R02103 or R02107. No gene is listed for this step.

[Further reactions]
- Adenine <=> AMP. AMP + Diphosphate <=> Adenine + 5-Phospho-alpha-D-ribose 1-diphosphate (R00190, EC 2.4.2.7). Catalysed by adenine phosphoribosyltransferase: C3V36_01285.
- Hypoxanthine => IMP. IMP + Diphosphate <=> Hypoxanthine + 5-Phospho-alpha-D-ribose 1-diphosphate (R01132, EC 2.4.2.8). Catalysed by hypoxanthine phosphoribosyltransferase: hpt (C3V36_06085).
- dGTP => Deoxyguanosine. dGTP + H2O <=> Deoxyguanosine + Triphosphate (R01856, EC 3.1.5.1). Catalysed by dGTPase: C3V36_09105.
- dGMP => Deoxyguanosine. dGMP + H2O <=> Deoxyguanosine + Orthophosphate (R01968, EC 3.1.3.5). Catalysed by 2',3'-cyclic-nucleotide 2'-phosphodiesterase / 3'-nucleotidase / 5'-nucleotidase: C3V36_08875; 5'-nucleotidase / UDP-sugar diphosphatase: C3V36_06270.
- Deoxyguanosine <=> Guanine. Deoxyguanosine + Orthophosphate <=> Guanine + 2-Deoxy-D-ribose 1-phosphate (R01969, EC 2.4.2.1). Catalysed by purine-nucleoside phosphorylase: C3V36_13045; purine-nucleoside phosphorylase: deoD.
- Guanine => GMP. GMP + Diphosphate <=> Guanine + 5-Phospho-alpha-D-ribose 1-diphosphate (R01229, EC 2.4.2.22, 2.4.2.8). Catalysed by hypoxanthine phosphoribosyltransferase: hpt; xanthine phosphoribosyltransferase: C3V36_09720.
- dGMP <=> dGDP. ATP + dGMP <=> ADP + dGDP (R02090, EC 2.7.4.8). Catalysed by guanylate kinase: C3V36_10575.
- Uracil => UMP. UMP + Diphosphate <=> Uracil + 5-Phospho-alpha-D-ribose 1-diphosphate (R00966, EC 2.4.2.9). Catalysed by uracil phosphoribosyltransferase: C3V36_01100.
- UMP => Uridine. UMP + H2O <=> Uridine + Orthophosphate (R00963, EC 3.1.3.5). Catalysed by 2',3'-cyclic-nucleotide 2'-phosphodiesterase / 3'-nucleotidase / 5'-nucleotidase: C3V36_08875; 5'-nucleotidase / UDP-sugar diphosphatase: C3V36_06270.
- Uridine => UMP. ATP + Uridine <=> ADP + UMP (R00964, EC 2.7.1.48). Catalysed by uridine kinase: C3V36_09125, C3V36_12835.
- Uridine => UMP. GTP + Uridine <=> GDP + UMP (R00968, EC 2.7.1.48). Catalysed by uridine kinase: C3V36_09125, C3V36_12835.
- Uridine => Uracil. Uridine + H2O <=> Uracil + D-Ribose (R01080, EC 3.2.2.8). Catalysed by ribosylpyrimidine nucleosidase: rihB (C3V36_05240).
- Uridine <=> Uracil. Uridine + Orthophosphate <=> Uracil + alpha-D-Ribose 1-phosphate (R01876, EC 2.4.2.3). Catalysed by uridine phosphorylase: C3V36_01725, udp (C3V36_02875), C3V36_13050, C3V36_13065.
- CMP => Cytidine. CMP + H2O <=> Cytidine + Orthophosphate (R00511, EC 3.1.3.5). Catalysed by 2',3'-cyclic-nucleotide 2'-phosphodiesterase / 3'-nucleotidase / 5'-nucleotidase: C3V36_08875; 5'-nucleotidase / UDP-sugar diphosphatase: C3V36_06270.
- Cytidine => CMP. ATP + Cytidine <=> ADP + CMP (R00513, EC 2.7.1.213, 2.7.1.48). Catalysed by uridine kinase: C3V36_09125, C3V36_12835; nucleoside kinase: C3V36_01730.
- CMP <=> CDP. ATP + CMP <=> ADP + CDP (R00512, EC 2.7.4.25). Catalysed by CMP/dCMP kinase: C3V36_11795.
- Cytidine => CMP. GTP + Cytidine <=> GDP + CMP (R00517, EC 2.7.1.48). Catalysed by uridine kinase: C3V36_09125, C3V36_12835.
- Cytidine => Uridine. Cytidine + H2O <=> Uridine + Ammonia (R01878, EC 3.5.4.5). Catalysed by cytidine deaminase: C3V36_06710.
- Cytidine => Cytosine. Cytidine + H2O <=> Cytosine + D-Ribose (R02137, EC 3.2.2.8). Catalysed by ribosylpyrimidine nucleosidase: rihB.
- dCMP => dUMP. dCMP + H2O <=> dUMP + Ammonia (R01663, EC 3.5.4.12). Catalysed by dCMP deaminase: C3V36_00725.
- dUMP => dUDP. ATP + dUMP <=> ADP + dUDP (R02098, EC 2.7.4.9). Catalysed by dTMP kinase: C3V36_14340.
- dUMP => Deoxyuridine. dUMP + H2O <=> Deoxyuridine + Orthophosphate (R02102, EC 3.1.3.5). Catalysed by 2',3'-cyclic-nucleotide 2'-phosphodiesterase / 3'-nucleotidase / 5'-nucleotidase: C3V36_08875; 5'-nucleotidase / UDP-sugar diphosphatase: C3V36_06270.
- dCMP => Deoxycytidine. dCMP + H2O <=> Deoxycytidine + Orthophosphate (R01664, EC 3.1.3.5). Catalysed by 2',3'-cyclic-nucleotide 2'-phosphodiesterase / 3'-nucleotidase / 5'-nucleotidase: C3V36_08875; 5'-nucleotidase / UDP-sugar diphosphatase: C3V36_06270.
- dCMP <=> dCDP. ATP + dCMP <=> ADP + dCDP (R01665, EC 2.7.4.25). Catalysed by CMP/dCMP kinase: C3V36_11795.
- Deoxycytidine => Deoxyuridine. Deoxycytidine + H2O <=> Deoxyuridine + Ammonia (R02485, EC 3.5.4.5). Catalysed by cytidine deaminase: C3V36_06710.
- dTMP => Thymidine. dTMP + H2O <=> Thymidine + Orthophosphate (R01569, EC 3.1.3.5). Catalysed by 2',3'-cyclic-nucleotide 2'-phosphodiesterase / 3'-nucleotidase / 5'-nucleotidase: C3V36_08875; 5'-nucleotidase / UDP-sugar diphosphatase: C3V36_06270.
- Inosine <=> IMP. ATP + Inosine <=> ADP + IMP (R01131, EC 2.7.1.73). Catalysed by nucleoside kinase: C3V36_01730.
- Adenosine <=> Adenine. Adenosine + Orthophosphate <=> Adenine + alpha-D-Ribose 1-phosphate (R01561, EC 2.4.2.1). Catalysed by purine-nucleoside phosphorylase: C3V36_13045; purine-nucleoside phosphorylase: deoD; purine-nucleoside/S-methyl-5'-thioadenosine phosphorylase / adenosine deaminase: pgeF.
- Xanthine => Xanthosine 5'-phosphate. Xanthosine 5'-phosphate + Diphosphate <=> Xanthine + 5-Phospho-alpha-D-ribose 1-diphosphate (R02142, EC 2.4.2.22, 2.4.2.8). Catalysed by hypoxanthine phosphoribosyltransferase: hpt; xanthine phosphoribosyltransferase: C3V36_09720.
- Xanthosine 5'-phosphate => Xanthosine. Xanthosine 5'-phosphate + H2O <=> Xanthosine + Orthophosphate (R02719, EC 3.1.3.5). Catalysed by 2',3'-cyclic-nucleotide 2'-phosphodiesterase / 3'-nucleotidase / 5'-nucleotidase: C3V36_08875; 5'-nucleotidase / UDP-sugar diphosphatase: C3V36_06270.
- Xanthosine <=> Xanthine. Xanthosine + Orthophosphate <=> Xanthine + alpha-D-Ribose 1-phosphate (R02297, EC 2.4.2.1). Catalysed by purine-nucleoside phosphorylase: C3V36_13045; purine-nucleoside phosphorylase: deoD.
- ATP => dATP. ATP + Formate <=> dATP + CO2 + H2O (R11634, EC 1.1.98.6). Catalysed by ribonucleoside-triphosphate reductase (formate): nrdD (C3V36_06010).
- GTP => dGTP. GTP + Formate <=> dGTP + CO2 + H2O (R11633, EC 1.1.98.6). Catalysed by ribonucleoside-triphosphate reductase (formate): nrdD.
- UTP => dUTP. UTP + Formate <=> dUTP + CO2 + H2O (R11635, EC 1.1.98.6). Catalysed by ribonucleoside-triphosphate reductase (formate): nrdD.
- CTP => dCTP. CTP + Formate <=> dCTP + CO2 + H2O (R11636, EC 1.1.98.6). Catalysed by ribonucleoside-triphosphate reductase (formate): nrdD.
- Guanosine <=> GMP. ATP + Guanosine <=> ADP + GMP (R01228, EC 2.7.1.73). Catalysed by nucleoside kinase: C3V36_01730.
- XTP => Xanthosine 5'-phosphate. XTP + H2O <=> Xanthosine 5'-phosphate + Diphosphate (R02720, EC 3.6.1.66). Catalysed by XTP/dITP diphosphohydrolase: C3V36_07065.
- dITP => 2'-Deoxyinosine 5'-phosphate. dITP + H2O <=> 2'-Deoxyinosine 5'-phosphate + Diphosphate (R03531, EC 3.6.1.66). Catalysed by XTP/dITP diphosphohydrolase: C3V36_07065.
- 2'-Deoxyinosine 5'-phosphate => Deoxyinosine. 2'-Deoxyinosine 5'-phosphate + H2O <=> Deoxyinosine + Orthophosphate (R12958, EC 3.1.3.5). Catalysed by 2',3'-cyclic-nucleotide 2'-phosphodiesterase / 3'-nucleotidase / 5'-nucleotidase: C3V36_08875; 5'-nucleotidase / UDP-sugar diphosphatase: C3V36_06270.
- Deoxyinosine <=> Hypoxanthine. Deoxyinosine + Orthophosphate <=> Hypoxanthine + 2-Deoxy-D-ribose 1-phosphate (R02748, EC 2.4.2.1). Catalysed by purine-nucleoside phosphorylase: C3V36_13045; purine-nucleoside phosphorylase: deoD.
- dAMP <=> dADP. ATP + dAMP <=> ADP + dADP (R01547, EC 2.7.4.3). Catalysed by adenylate kinase: C3V36_12685.
- dAMP => Deoxyadenosine. dAMP + H2O <=> Deoxyadenosine + Orthophosphate (R02088, EC 3.1.3.5). Catalysed by 2',3'-cyclic-nucleotide 2'-phosphodiesterase / 3'-nucleotidase / 5'-nucleotidase: C3V36_08875; 5'-nucleotidase / UDP-sugar diphosphatase: C3V36_06270.
- Deoxyadenosine <=> Adenine. Deoxyadenosine + Orthophosphate <=> Adenine + 2-Deoxy-D-ribose 1-phosphate (R02557, EC 2.4.2.1). Catalysed by purine-nucleoside phosphorylase: C3V36_13045; purine-nucleoside phosphorylase: deoD.
